Caprolactam degradation in an organism or community that the file does not name
Subsystem of model_bp3 (SystemsBioinformatics/pub-data), a genome-scale metabolic model of an organism or community that the file does not name. It holds 4 reactions and 31 genes.

reaction | equation | compartment | EC | gene rule | PMID
010597: R06942 (5-Carboxy-2-pentenoyl-CoA+H2O<=>(3S)-3-Hydroxyadipyl-CoA) | 5-Carboxy-2-pentenoyl-CoA + H2O ⇌ (3S)-3-Hydroxyadipyl-CoA | C 00001 | - | BP0309 or BP1781 or BP0635 or BP0669 or BP0534 or BP1446 or BP1702 or BP3304 or BP0662 or BP2063 or BP0027 or BP3198 or BP3277 or BP0639 or BP2550 or BP1536 or BP0627 or BP1782 or BP3305 or BP1808 or BP3844 or BP2677 or BP3317 or BP0029 or BP2093 or BP0145 | -
010596: R06941 ((3S)-3-Hydroxyadipyl-CoA+NAD+<=>3-Oxoadipyl-CoA+NADH+H+) | (3S)-3-Hydroxyadipyl-CoA + NAD+ ⇌ 3-Oxoadipyl-CoA + NADH + H+ | C 00001 | - | BP0217 or BP2038 or BP1917 | -
000199: R03751 (epsilon-Caprolactone+H2O<=>6-Hydroxyhexanoicacid) | epsilon-Caprolactone + H2O ⇌ 6-Hydroxyhexanoic acid | C 00001 | - | BP2097 or BP0144 | -
002984: R05098 (6-Hydroxyhexan-6-olide<=>Adipatesemialdehyde) | 6-Hydroxyhexan-6-olide ⇌ Adipate semialdehyde | C 00001 | - | - | -

Genes: BP0217, BP2038, BP1917, BP0309, BP1781, BP0635, BP0669, BP0534, BP1446, BP1702, BP3304, BP0662, BP2063, BP0027, BP3198, BP3277, BP0639, BP2550, BP1536, BP0627, BP1782, BP3305, BP1808, BP3844, BP2677, BP3317, BP0029, BP2093, BP0145, BP2097, BP0144